Path2Models BMID000000140575: Valine, leucine and isoleucine biosynthesis
Organism: Cryptobacterium curtum (strain ATCC 700683 / DSM 15641 / 12-3)
24 reactions and 22 genes.
The model assigns no subsystems; reactions are grouped by the KEGG pathway of their KEGG reaction, so a group may be only a fragment of its pathway. Arrows are two-way because the pipeline did not curate directions.

1. R03898, EC 4.2.1.35
   H2O + citraconate(2-) ⇌ D-erythro-3-methylmalate(2-)  (intracellular)
   Genes: Ccur_04370 or Ccur_04380

2. (2R,3S)-3-methylmalate:NAD+ oxidoreductase, EC 1.1.1.85, 1.1.1.n5
   NADH(2-) + CO(2) + 2-oxobutanoate ⇌ D-erythro-3-methylmalate(2-) + NAD(+)  (intracellular)
   Genes: Ccur_04390

3. 3-Isopropylmalate:NAD+ oxidoreductase, EC 1.1.1.85
   H(+) + NADH(2-) + (2S)-2-isopropyl-3-oxosuccinate(2-) ⇌ NAD(+) + (2R,3S)-3-isopropylmalate(2-)  (intracellular)
   Genes: Ccur_04390 or MetaCyc_GH4Z_441_MONOMER

4. 3-Isopropylmalate hydro-lyase, EC 4.2.1.33
   (2R,3S)-3-isopropylmalate(2-) ⇌ 2-isopropylmaleate(2-) + H2O  (intracellular)
   Genes: Ccur_04370 or Ccur_04380 or MetaCyc_GH4Z_439_MONOMER or MetaCyc_GH4Z_440_MONOMER

5. 2-Isopropylmalate hydro-lyase, EC 4.2.1.33
   (2S)-2-isopropylmalate(2-) ⇌ 2-isopropylmaleate(2-) + H2O  (intracellular)
   Genes: Ccur_04370 or Ccur_04380 or MetaCyc_GH4Z_439_MONOMER or MetaCyc_GH4Z_440_MONOMER

6. L-leucine:NAD+ oxidoreductase (deaminating), EC 1.4.1.9
   H(+) + NADH(2-) + NH4(+) + 4-methyl-2-oxopentanoate ⇌ L-leucine zwitterion + H2O + NAD(+)  (intracellular)
   Genes: Ccur_01770 or Ccur_08670

7. L-Leucine:2-oxoglutarate aminotransferase, EC 2.6.1.42, 2.6.1.6, 2.6.1.67
   4-methyl-2-oxopentanoate + L-glutamate ⇌ L-leucine zwitterion + 2-oxoglutarate  (intracellular)
   Genes: Ccur_01770 or Ccur_08670 or MetaCyc_GH4Z_178_MONOMER or MetaCyc_GH4Z_869_MONOMER

8. L-Valine:2-oxoglutarate aminotransferase, EC 2.6.1.42, 2.6.1.6
   3-methyl-2-oxobutanoate + L-glutamate ⇌ L-valine zwitterion + 2-oxoglutarate  (intracellular)
   Genes: Ccur_01770 or Ccur_08670 or MetaCyc_GH4Z_178_MONOMER or MetaCyc_GH4Z_869_MONOMER

9. L-Isoleucine:2-oxoglutarate aminotransferase, EC 2.6.1.42, 2.6.1.67
   2-oxoglutarate + L-isoleucine zwitterion ⇌ (S)-3-methyl-2-oxovalerate + L-glutamate  (intracellular)
   Genes: Ccur_01770 or Ccur_08670 or MetaCyc_GH4Z_178_MONOMER or MetaCyc_GH4Z_869_MONOMER

10. (R)-2,3-Dihydroxy-3-methylpentanoate hydro-lyase, EC 4.2.1.9
   H2O + (S)-3-methyl-2-oxovalerate ⇌ (2R,3R)-2,3-dihydroxy-3-methylpentanoate  (intracellular)
   Genes: Ccur_08860 or MetaCyc_GH4Z_888_MONOMER

11. (R)-2,3-Dihydroxy-3-methylpentanoate:NADP+ oxidoreductase (isomerizing), EC 1.1.1.86
   H(+) + (R)-3-hydroxy-3-methyl-2-oxopentanoate + NADPH ⇌ (2R,3R)-2,3-dihydroxy-3-methylpentanoate + NADP(+)  (intracellular)
   Genes: Ccur_08830

12. (R)-2,3-Dihydroxy-3-methylbutanoate:NADP+ oxidoreductase (isomerizing), EC 1.1.1.86
   H(+) + 3-hydroxy-3-methyl-2-oxobutanoate + NADPH ⇌ NADP(+) + 2,3-dihydroxy-3-methylbutanoate  (intracellular)
   Genes: Ccur_08830

13. 2,3-Dihydroxy-3-methylbutanoate hydro-lyase, EC 4.2.1.9
   2,3-dihydroxy-3-methylbutanoate ⇌ H2O + 3-methyl-2-oxobutanoate  (intracellular)
   Genes: Ccur_08860 or MetaCyc_GH4Z_888_MONOMER

14. acetyl-CoA:3-methyl-2-oxobutanoate C-acetyltransferase (thioester-hydrolysing, carboxymethyl-forming), EC 2.3.3.13, 4.1.3.12
   H2O + acetyl-CoA(4-) + 3-methyl-2-oxobutanoate ⇌ H(+) + CoA + (2S)-2-isopropylmalate(2-)  (intracellular)
   Genes: Ccur_08820 or MetaCyc_GH4Z_884_MONOMER

15. L-Valine:pyruvate aminotransferase, EC 2.6.1.66
   3-methyl-2-oxobutanoate + L-alanine zwitterion ⇌ L-valine zwitterion + pyruvate  (intracellular)
   Genes: Ccur_01770 or Ccur_08670 or MetaCyc_GH4Z_350_MONOMER

16. pyruvate:2-oxobutanoate acetaldehydetransferase (decarboxylating), EC 2.2.1.6, 4.1.3.18
   H(+) + 2-oxobutanoate + pyruvate ⇌ (S)-2-hydroxy-2-ethyl-3-oxobutanoate + CO(2)  (intracellular)
   Genes: Ccur_08840 or Ccur_08850 or Ccur_10450 or MetaCyc_GH4Z_886_MONOMER or MetaCyc_GH4Z_887_MONOMER

17. (S)-2-Aceto-2-hydroxybutanoate:NADP+ oxidoreductase (isomerizing), EC 1.1.1.86, 5.4.99.3
   (S)-2-hydroxy-2-ethyl-3-oxobutanoate ⇌ (R)-3-hydroxy-3-methyl-2-oxopentanoate  (intracellular)
   Genes: Ccur_08830

18. pyruvate:pyruvate acetaldehydetransferase (decarboxylating), EC 2.2.1.6, 4.1.3.18
   H(+) + 2 pyruvate ⇌ CO(2) + 2-acetyllactate  (intracellular)
   Genes: Ccur_08840 or Ccur_08850 or Ccur_10450 or MetaCyc_GH4Z_886_MONOMER or MetaCyc_GH4Z_887_MONOMER

19. 2-Acetolactate methylmutase, EC 1.1.1.86, 5.4.99.3
   3-hydroxy-3-methyl-2-oxobutanoate ⇌ 2-acetyllactate  (intracellular)
   Genes: Ccur_08830

20. R01652, EC 1.1.1.85
   H(+) + (2S)-2-isopropyl-3-oxosuccinate(2-) ⇌ CO(2) + 4-methyl-2-oxopentanoate  (intracellular)
   Genes: Ccur_04390

21. L-Valine:NAD+ oxidoreductase(deaminating), EC 1.4.1.23, 1.4.1.9
   H(+) + NADH(2-) + NH4(+) + 3-methyl-2-oxobutanoate ⇌ L-valine zwitterion + H2O + NAD(+)  (intracellular)
   Genes: Ccur_01770 or Ccur_08670

22. L-Isoleucine:NAD+ oxidoreductase(deaminating), EC 1.4.1.9
   H2O + L-isoleucine zwitterion + NAD(+) ⇌ H(+) + NADH(2-) + NH4(+) + (S)-3-methyl-2-oxovalerate  (intracellular)
   Genes: Ccur_01770 or Ccur_08670

23. L-threonine ammonia-lyase (2-oxobutanoate-forming), EC 4.3.1.19
   NH4(+) + 2-oxobutanoate ⇌ L-threonine zwitterion  (intracellular)
   Genes: MetaCyc_GH4Z_1009_MONOMER

24. (R)-2-Methylmalate hydro-lyase, EC 4.2.1.35
   H2O + citraconate(2-) ⇌ D-citramalate(2-)  (intracellular)
   Genes: Ccur_04370 or Ccur_04380

Genes: Ccur_01770, Ccur_08670, MetaCyc_GH4Z_178_MONOMER, MetaCyc_GH4Z_869_MONOMER, Ccur_04370, Ccur_04380, Ccur_04390, Ccur_08830, MetaCyc_GH4Z_439_MONOMER, MetaCyc_GH4Z_440_MONOMER, MetaCyc_GH4Z_441_MONOMER, Ccur_08820, MetaCyc_GH4Z_884_MONOMER, Ccur_08860, MetaCyc_GH4Z_888_MONOMER, Ccur_08840, Ccur_08850, Ccur_10450, MetaCyc_GH4Z_886_MONOMER, MetaCyc_GH4Z_887_MONOMER, MetaCyc_GH4Z_350_MONOMER, MetaCyc_GH4Z_1009_MONOMER